Medicago_truncatula_SEED_model (dengxiao01/model_contorl): Glycolysis / Gluconeogenesis
Organism: Medicago truncatula
45 reactions and 97 genes.
The model file names no subsystems; reactions are grouped by the subsystem or pathway that their identifiers have in BiGG, VMH, KEGG or MetaCyc, so a group may be only a fragment of its pathway.

1. pyruvate thiamin diphosphate acetaldehydetransferase decarboxylating d0 (rxn00011_d0), EC 1.2.4.1, 2.2.1.6, 4.1.1.1
   Pyruvate + TPP + H+ → CO2 + 2-Hydroxyethyl-ThPP  (stroma_0)
   Genes: (Medtr5g036600.1 or Medtr8g062670.1 or Medtr8g024310.1) or Medtr3g076630.1

2. pyruvate thiamin diphosphate acetaldehydetransferase decarboxylating m0 (rxn00011_m0), EC 1.2.4.1, 2.2.1.6, 4.1.1.1
   Pyruvate + TPP + H+ → CO2 + 2-Hydroxyethyl-ThPP  (mitochondria_0)
   Genes: (Medtr5g036600.1 or Medtr8g062670.1 or Medtr8g024310.1) or Medtr3g076630.1

3. ATP pyruvate 2 O phosphotransferase d0 (rxn00148_d0), EC 2.7.1.40
   ATP + Pyruvate ⇌ ADP + Phosphoenolpyruvate + H+  (stroma_0)
   Genes: Medtr7g100760.1 or Medtr4g083340.1 or Medtr1g091040.1 or Medtr1g061630.1 or Medtr1g099360.1 or Medtr4g083330.1 or Medtr1g076540.1 or Medtr6g034195.1 or Medtr7g103420.2

4. 2 phospho D glycerate hydro lyase phosphoenolpyruvate forming d0 (rxn00459_d0), EC 4.2.1.11
   2-Phospho-D-glycerate ⇌ H2O + Phosphoenolpyruvate  (stroma_0)
   Genes: Medtr7g103620.1 or Medtr6g060570.1 or Medtr5g096970.1 or Medtr2g056190.1

5. ATP oxaloacetate carboxy lyase transphosphorylatingphosphoenolpyruvate forming (rxn00247_c0), EC 4.1.1.49
   ATP + Oxaloacetate → ADP + CO2 + Phosphoenolpyruvate  (cytosol_0)
   Genes: Medtr5g430730.1 or Medtr8g067275.1 or Medtr5g030620.1 or Medtr3g111120.1

6. ATP pyruvate 2 O phosphotransferase (rxn00148_c0), EC 2.7.1.40
   ATP + Pyruvate ⇌ ADP + Phosphoenolpyruvate + H+  (cytosol_0)
   Genes: Medtr7g100760.1 or Medtr4g083340.1 or Medtr1g091040.1 or Medtr1g061630.1 or Medtr1g099360.1 or Medtr4g083330.1 or Medtr1g076540.1 or Medtr6g034195.1 or Medtr7g103420.2

7. 2 phospho D glycerate hydro lyase phosphoenolpyruvate forming (rxn00459_c0), EC 4.2.1.11
   2-Phospho-D-glycerate ⇌ H2O + Phosphoenolpyruvate  (cytosol_0)
   Genes: Medtr7g103620.1 or Medtr6g060570.1 or Medtr5g096970.1 or Medtr2g056190.1

8. ATP oxaloacetate carboxy lyase transphosphorylatingphosphoenolpyruvate forming n0 (rxn00247_n0), EC 4.1.1.49
   ATP + Oxaloacetate → ADP + CO2 + Phosphoenolpyruvate  (nucleus_0)
   Genes: Medtr5g430730.1 or Medtr8g067275.1 or Medtr5g030620.1 or Medtr3g111120.1

9. 2 phospho D glycerate hydro lyase phosphoenolpyruvate forming n0 (rxn00459_n0), EC 4.2.1.11
   2-Phospho-D-glycerate ⇌ H2O + Phosphoenolpyruvate  (nucleus_0)
   Genes: Medtr7g103620.1 or Medtr6g060570.1 or Medtr5g096970.1 or Medtr2g056190.1

10. (S)-Lactate:NAD+ oxidoreductase (rxn00499_c0), EC 1.1.1.27
   NAD + L-Lactate ⇌ NADH + Pyruvate + H+  (cytosol_0)
   Genes: Medtr4g101130.1 or Medtr5g012390.1

11. Acetaldehyde:NAD+ oxidoreductase (rxn00506_d0), EC 1.2.1.3, 1.2.1.5
   H2O + NAD + Acetaldehyde → NADH + Acetate + 2 H+  (stroma_0)
   Genes: Medtr8g094600.1 or Medtr3g088150.1 or Medtr3g078170.1 or Medtr4g107040.1 or Medtr8g064170.1 or Medtr2g042330.1 or Medtr1g029840.2

12. Acetate:CoA ligase (AMP-forming) (rxn00175_d0), EC 6.2.1.1
   ATP + CoA + Acetate → PPi + AMP + Acetyl-CoA + H+  (stroma_0)
   Genes: Medtr7g084850.1

13. Acetaldehyde:NAD+ oxidoreductase (rxn00506_m0), EC 1.2.1.3, 1.2.1.5
   H2O + NAD + Acetaldehyde → NADH + Acetate + 2 H+  (mitochondria_0)
   Genes: Medtr8g094600.1 or Medtr3g088150.1 or Medtr3g078170.1 or Medtr4g107040.1 or Medtr8g064170.1 or Medtr2g042330.1 or Medtr1g029840.2

14. Ethanol:NAD+ oxidoreductase (rxn00543_c0), EC 1.1.1.1, 1.1.1.71
   NAD + Ethanol ⇌ NADH + H+ + Acetaldehyde  (cytosol_0)
   Genes: Medtr3g089970.2 or Medtr2g009810.1 or Medtr5g031180.1 or Medtr5g031390.1 or Medtr5g031310.1 or Medtr4g115300.1 or Medtr5g031305.1 or Medtr8g092630.1 or Medtr5g031210.1 or Medtr5g031230.1 or Medtr5g031250.1 or Medtr5g031190.1 or Medtr3g089940.1 or Medtr8g068190.1 or Medtr1g107425.1 or Medtr5g031360.1 or Medtr5g031430.1 or Medtr3g089977.1 or Medtr5g031300.1

15. Acetaldehyde:NAD+ oxidoreductase (rxn00506_c0), EC 1.2.1.3, 1.2.1.5
   H2O + NAD + Acetaldehyde → NADH + Acetate + 2 H+  (cytosol_0)
   Genes: Medtr8g094600.1 or Medtr3g088150.1 or Medtr3g078170.1 or Medtr4g107040.1 or Medtr8g064170.1 or Medtr2g042330.1 or Medtr1g029840.2

16. D glyceraldehyde 3 phosphate aldose ketose isomerase m0 (rxn00747_m0), EC 5.3.1.1
   Glyceraldehyde3-phosphate ⇌ Glycerone-phosphate  (mitochondria_0)
   Genes: Medtr2g096940.1 or Medtr7g103020.1

17. D-Glyceraldehyde-3-phosphate:NAD+ oxidoreductase(phosphorylating) (rxn00781_m0), EC 1.2.1.12, 1.2.1.59
   NAD + Phosphate + Glyceraldehyde3-phosphate ⇌ NADH + H+ + 1,3-Bisphospho-D-glycerate  (mitochondria_0)
   Genes: Medtr3g085850.1 or Medtr3g115920.1 or Medtr6g022630.1 or Medtr2g065470.1 or Medtr4g103920.1 or Medtr7g084800.1

18. D-Glyceraldehyde-3-phosphate:NAD+ oxidoreductase(phosphorylating) (rxn00781_n0), EC 1.2.1.12, 1.2.1.59
   NAD + Phosphate + Glyceraldehyde3-phosphate ⇌ NADH + H+ + 1,3-Bisphospho-D-glycerate  (nucleus_0)
   Genes: Medtr3g085850.1 or Medtr3g115920.1 or Medtr6g022630.1 or Medtr2g065470.1 or Medtr4g103920.1 or Medtr7g084800.1

19. 2-Phospho-D-glycerate 2,3-phosphomutase (rxn01106_c0), EC 5.4.2.1, 5.4.2.11, 5.4.2.12
   2-Phospho-D-glycerate ⇌ 3-Phosphoglycerate  (cytosol_0)
   Genes: (Medtr7g074570.1 or Medtr7g019260.3) or (Medtr7g074570.1 or Medtr7g019260.3)

20. ATP:3-phospho-D-glycerate 1-phosphotransferase (rxn01100_c0), EC 2.7.2.3
   ATP + 3-Phosphoglycerate ⇌ ADP + 1,3-Bisphospho-D-glycerate  (cytosol_0)
   Genes: Medtr2g066130.1 or Medtr1242s0010.1 or Medtr2g066110.1 or Medtr2g066120.1

21. D-Glyceraldehyde-3-phosphate:NAD+ oxidoreductase(phosphorylating) (rxn00781_c0), EC 1.2.1.12, 1.2.1.59
   NAD + Phosphate + Glyceraldehyde3-phosphate ⇌ NADH + H+ + 1,3-Bisphospho-D-glycerate  (cytosol_0)
   Genes: Medtr3g085850.1 or Medtr3g115920.1 or Medtr6g022630.1 or Medtr2g065470.1 or Medtr4g103920.1 or Medtr7g084800.1

22. 2-Phospho-D-glycerate 2,3-phosphomutase (rxn01106_d0), EC 5.4.2.1, 5.4.2.11, 5.4.2.12
   2-Phospho-D-glycerate ⇌ 3-Phosphoglycerate  (stroma_0)
   Genes: Medtr3g074040.1 or Medtr8g091330.3

23. ATP:3-phospho-D-glycerate 1-phosphotransferase (rxn01100_d0), EC 2.7.2.3
   ATP + 3-Phosphoglycerate ⇌ ADP + 1,3-Bisphospho-D-glycerate  (stroma_0)
   Genes: Medtr2g066130.1 or Medtr1242s0010.1 or Medtr2g066110.1 or Medtr2g066120.1

24. D-Glyceraldehyde-3-phosphate:NAD+ oxidoreductase(phosphorylating) (rxn00781_d0), EC 1.2.1.12, 1.2.1.59
   NAD + Phosphate + Glyceraldehyde3-phosphate ⇌ NADH + H+ + 1,3-Bisphospho-D-glycerate  (stroma_0)
   Genes: Medtr3g085850.1 or Medtr3g115920.1 or Medtr6g022630.1 or Medtr2g065470.1 or Medtr4g103920.1 or Medtr7g084800.1

25. D-Glyceraldehyde-3-phosphate:NADP+ oxidoreductase(phosphorylating) (rxn00782_d0), EC 1.2.1.13, 1.2.1.59
   NADP + Phosphate + Glyceraldehyde3-phosphate ⇌ NADPH + H+ + 1,3-Bisphospho-D-glycerate  (stroma_0)
   Genes: Medtr3g115920.1 or Medtr7g084800.1

26. ATP beta D glucose 6 phosphotransferase m0 (rxn01169_m0), EC 2.7.1.1, 2.7.1.2
   ATP + beta-D-Glucose → ADP + H+ + beta-D-Glucose 6-phosphate  (mitochondria_0)
   Genes: Medtr8g014530.1 or Medtr8g102460.1 or Medtr6g088795.1 or Medtr5g009000.1

27. beta-D-Glucose 6-phosphate ketol-isomerase (rxn02380_d0), EC 5.3.1.9
   beta-D-Glucose 6-phosphate ⇌ D-fructose-6-phosphate  (stroma_0)
   Genes: Medtr5g065880.1

28. ATP:alpha-D-glucose 6-phosphotransferase (rxn15249_m0), EC 2.7.1.1, 2.7.1.2
   ATP + ALPHA-D-GLUCOSE → ADP + H+ + 6-O-phosphonato-alpha-D-glucopyranose  (mitochondria_0)
   Genes: Medtr8g014530.1 or Medtr8g102460.1 or Medtr6g088795.1 or Medtr5g009000.1

29. phosphoglucose mutase (rxn20583_c0), EC 5.4.2.2
   Glucose-1-phosphate ⇌ 6-O-phosphonato-alpha-D-glucopyranose  (cytosol_0)
   Genes: Medtr8g104540.1 or Medtr1g102010.2

30. alpha-D-Glucose 6-phosphate phosphohydrolase (rxn15250_c0), EC 3.1.3.9
   H2O + 6-O-phosphonato-alpha-D-glucopyranose ⇌ Phosphate + ALPHA-D-GLUCOSE  (cytosol_0)
   Genes: Medtr5g013910.1 or Medtr1g007320.1

31. alpha D Glucose 6 phosphate ketol isomerase (rxn15364_c0), EC 5.3.1.9
   6-O-phosphonato-alpha-D-glucopyranose ⇌ 6-O-phosphonato-beta-D-fructofuranose  (cytosol_0)
   Genes: Medtr5g065880.1

32. ATP D fructose 6 phosphate 1 phosphotransferase (rxn15493_c0), EC 2.7.1.11
   ATP + 6-O-phosphonato-beta-D-fructofuranose → ADP + H+ + 1,6-di-O-phosphonato-beta-D-fructofuranose  (cytosol_0)
   Genes: Medtr8g069040.1 or Medtr2g100710.1 or Medtr1g090300.1 or Medtr5g032570.1 or Medtr3g110395.1 or Medtr4g134290.1 or Medtr6g090130.1 or Medtr8g102190.1

33. beta D fructose 1 6 bisphosphate D glyceraldehyde 3 phosphate lyase glycerone phosphate forming (rxn15116_c0), EC 4.1.2.13
   1,6-di-O-phosphonato-beta-D-fructofuranose ⇌ Glycerone-phosphate + Glyceraldehyde3-phosphate  (cytosol_0)
   Genes: Medtr1g109200.1 or Medtr5g069055.1 or Medtr5g069050.1 or Medtr1g061050.1 or Medtr4g057670.1 or Medtr4g071880.1 or Medtr5g096670.1 or Medtr4g071860.1

34. D glyceraldehyde 3 phosphate aldose ketose isomerase (rxn00747_c0), EC 5.3.1.1
   Glyceraldehyde3-phosphate ⇌ Glycerone-phosphate  (cytosol_0)
   Genes: Medtr2g096940.1 or Medtr7g103020.1

35. D-glyceraldehyde 3-phosphate:NADP+ oxidoreductase (rxn00779_c0), EC 1.2.1.9
   H2O + NADP + Glyceraldehyde3-phosphate → NADPH + 2 H+ + 3-Phosphoglycerate  (cytosol_0)
   Genes: Medtr4g131180.1 or Medtr1g014320.1

36. beta D Fructose 1 6 bisphosphate 1 phosphohydrolase (rxn15494_c0), EC 3.1.3.11
   H2O + 1,6-di-O-phosphonato-beta-D-fructofuranose ⇌ Phosphate + 6-O-phosphonato-beta-D-fructofuranose  (cytosol_0)
   Genes: Medtr4g093620.1 or Medtr7g066120.1 or Medtr2g008030.1 or Medtr6g035305.1

37. glucose-6-phosphate isomerase, putative (rxn31240_c0), EC 5.1.3.15
   6-O-phosphonato-alpha-D-glucopyranose ⇌ beta-D-Glucose 6-phosphate  (cytosol_0)
   Genes: unknown gene

38. beta-D-Glucose 6-phosphate ketol-isomerase (rxn02380_c0), EC 5.3.1.9
   beta-D-Glucose 6-phosphate ⇌ D-fructose-6-phosphate  (cytosol_0)
   Genes: Medtr5g065880.1

39. phosphoglucose mutase d0 (rxn20583_d0), EC 5.4.2.2
   Glucose-1-phosphate ⇌ 6-O-phosphonato-alpha-D-glucopyranose  (stroma_0)
   Genes: Medtr8g104540.1 or Medtr1g102010.2

40. alpha-D-Glucose 6-phosphate phosphohydrolase (rxn15250_d0), EC 3.1.3.9
   H2O + 6-O-phosphonato-alpha-D-glucopyranose ⇌ Phosphate + ALPHA-D-GLUCOSE  (stroma_0)
   Genes: Medtr5g013910.1 or Medtr1g007320.1

41. alpha D Glucose 6 phosphate ketol isomerase d0 (rxn15364_d0), EC 5.3.1.9
   6-O-phosphonato-alpha-D-glucopyranose ⇌ 6-O-phosphonato-beta-D-fructofuranose  (stroma_0)
   Genes: Medtr5g065880.1

42. ATP D fructose 6 phosphate 1 phosphotransferase d0 (rxn15493_d0), EC 2.7.1.11
   ATP + 6-O-phosphonato-beta-D-fructofuranose → ADP + H+ + 1,6-di-O-phosphonato-beta-D-fructofuranose  (stroma_0)
   Genes: Medtr8g069040.1 or Medtr2g100710.1 or Medtr1g090300.1 or Medtr5g032570.1 or Medtr3g110395.1 or Medtr4g134290.1 or Medtr6g090130.1 or Medtr8g102190.1

43. beta D fructose 1 6 bisphosphate D glyceraldehyde 3 phosphate lyase glycerone phosphate forming d0 (rxn15116_d0), EC 4.1.2.13
   1,6-di-O-phosphonato-beta-D-fructofuranose ⇌ Glycerone-phosphate + Glyceraldehyde3-phosphate  (stroma_0)
   Genes: Medtr1g109200.1 or Medtr5g069055.1 or Medtr5g069050.1 or Medtr1g061050.1 or Medtr4g057670.1 or Medtr4g071880.1 or Medtr5g096670.1 or Medtr4g071860.1

44. D glyceraldehyde 3 phosphate aldose ketose isomerase d0 (rxn00747_d0), EC 5.3.1.1
   Glyceraldehyde3-phosphate ⇌ Glycerone-phosphate  (stroma_0)
   Genes: Medtr2g096940.1 or Medtr7g103020.1

45. beta D Fructose 1 6 bisphosphate 1 phosphohydrolase d0 (rxn15494_d0), EC 3.1.3.11
   H2O + 1,6-di-O-phosphonato-beta-D-fructofuranose ⇌ Phosphate + 6-O-phosphonato-beta-D-fructofuranose  (stroma_0)
   Genes: Medtr4g093620.1 or Medtr7g066120.1 or Medtr2g008030.1 or Medtr6g035305.1